AGORA2 Morganella morganii SC01, a genome-scale metabolic model of Morganella morganii SC01: subsystems with one or two reactions
Reactions are grouped by the subsystem they have in other AGORA2 strains.

Carbon fixation pathways in prokaryotes
1. 3-Hydroxypropionyl-CoA hydro-lyase
   3-hydroxypropanoyl-CoA(4-) ⇌ H2O + acryloyl-CoA(4-)  (cytoplasm)
   Genes: C790_RS05450 or C790_RS15200 or WP_052005533.1 or C790_RS14940

Glycine, serine and threonine metabolism
1. 2-Aminobut-2-enoate aminohydrolase (spontaneous)
   2-Aminobut-2-enoate + H2O ⇌ 2-Oxobutanoate + Ammonium  (cytoplasm)
   Genes: WP_004904625.1 or C790_RS12635

Plant polysaccharide degradation
1. UDP-apiose:apigenin 7-O-beta-D-glucoside 2-O-beta-D-apiofuranosyltransferase
   Apigenin 7-O-beta-D-glucoside + UDP-apiose ⇌ Apigenin 7-O-[beta-D-apiosyl-(1->2)-beta-D-glucoside] + H+ + UDP  (cytoplasm)
   Genes: C790_RS08385
2. raffinose hydrolyzing enzyme, EC 3.2.1.26
   H2O + Raffinose → D-Fructose + Melibiose  (cytoplasm)
   Genes: C790_RS09195

Steroid metabolism
1. Acetyl-CoA:cortisol O-acetyltransferase
   Acetyl-CoA + cortisol ⇌ CoA + Hydrocortisone acetate  (cytoplasm)
   Genes: WP_004240115.1
2. 3alpha,7alpha,24-trihydroxy-5beta-cholestanoyl-CoA oxidoreductase (NAD)
   25(S)-trihydroxycoprostanoyl-CoA + NAD+ ⇌ 3a,7a-Dihydroxy-5b-24-oxocholestanoyl-CoA + H+ + NADH  (cytoplasm)
   Genes: C790_RS05450 or C790_RS15200

Atrazine degradation
1. biuret amidohydrolase
   Biuret + H2O ⇌ Allophanate + Ammonium  (cytoplasm)
   Genes: WP_004240736.1 or WP_004238602.1 or C790_RS10210 or C790_RS18815
2. Biuret amidohydrolase
   Biuret + H2O + H+ ⇌ CO2 + Ammonium + Urea  (cytoplasm)
   Genes: WP_004240736.1 or WP_004238602.1 or C790_RS18815 or C790_RS10210

C5-branched dibasic acid metabolism
1. (3S)-citryl-CoA oxaloacetate-lyase (acetyl-CoA-forming)
   (3S)-Citryl-CoA ⇌ Acetyl-CoA + H+ + Oxaloacetate  (cytoplasm)
   Genes: WP_004240648.1 or C790_RS09665

Diphthamide synthesis
1. Diphthine:ammonia ligase (ADP-forming)
   ATP + Ammonium + Peptide diphthine ⇌ ADP + H+ + Peptide diphthamide + phosphate  (cytoplasm)
   Genes: WP_004241962.1

Polyketide sugar unit biosynthesis
1. CDP-4-dehydro-3,6-dideoxy-D-glucose:NAD+ 3-oxydoreductase
   CDP-4-dehydro-3-6-dideoxy-D-glucose + H2O + NAD+ ⇌ CDP-4-dehydro-6-deoxy-D-glucose + H+ + NADH  (cytoplasm)
   Genes: WP_004236043.1
2. CDP-4-dehydro-3,6-dideoxy-D-glucose:NADP+ 3-oxydoreductase
   CDP-4-dehydro-3-6-dideoxy-D-glucose + H2O + NADP+ ⇌ CDP-4-dehydro-6-deoxy-D-glucose + H+ + NADPH  (cytoplasm)
   Genes: WP_004236043.1

Diterpenoid biosynthesis
1. (Gibberellin-9),2-oxoglutarate:oxygen oxidoreductase (3beta-hydroxylating)
   2-Oxoglutarate + Gibberellin A9 + O2 ⇌ CO2 + Gibberellin A4 + Succinate  (cytoplasm)
   Genes: WP_036421115.1
2. (Gibberellin-20),2-oxoglutarate:oxygen oxidoreductase (3beta-hydroxylating)
   2-Oxoglutarate + Gibberellin 20 + O2 → CO2 + Gibberellin 1 + Succinate  (cytoplasm)
   Genes: WP_036421115.1

Ascorbate and aldarate metabolism
1. galactarate dehydratase, EC 4.2.1.42
   D-Galactarate → 5-Dehydro-4-deoxy-D-glucarate + H2O  (cytoplasm)
   Genes: C790_RS13890 or WP_004241318.1
2. L-Gulono-1,4-lactone lactonohydrolase
   L-gulono-1,4-lactone + H2O ⇌ L-gulonate + H+  (cytoplasm)
   Genes: WP_004239475.1

tRNA Charging
1. glutamyl-tRNA reductase, EC 1.2.1.70
   L-Glutamyl-tRNA(Glu) + H+ + NADPH → L-Glutamate 1-semialdehyde + NADP+ + tRNA (Glu)  (cytoplasm)
   Genes: WP_036414691.1 or C790_RS03780
2. Glutamyl-tRNA synthetase, EC 6.1.1.17
   ATP + L-glutamate + tRNA (Glu) → AMP + L-Glutamyl-tRNA(Glu) + Diphosphate  (cytoplasm)
   Genes: C790_RS07675

Inorganic ion metabolism
1. Hg:NADP+ oxidoreductase
   Mercury + NADP+ ⇌ H+ + Hg2+ + NADPH  (cytoplasm)
   Genes: C790_RS01345

Biosynthesis of siderophore group nonribosomal peptides
1. isochorismatase, EC 3.3.2.1
   H2O + Isochorismate → 2,3-Dihydro-2,3-dihydroxybenzoate + Pyruvate  (cytoplasm)
   Genes: C790_RS04400 or WP_004237412.1

Histone phosphorylation
1. [Protein]-L-serine epimerase
   Protein serine ⇌ [Protein]-D-serine  (cytoplasm)
   Genes: WP_036421567.1 or C790_RS12975
2. ATP:protein-L-histidine N(pi)-phosphotransferase
   ATP + Protein histidine → ADP + H+ + Protein N-pros-phosphohistidine  (cytoplasm)
   Genes: C790_RS05605 or WP_004235141.1

Limonene and pinene degradation
1. cis-2-Methyl-5-isopropylhexa-2,5-dienal dehydrogenase
   cis-2-Methyl-5-isopropylhexa-2,5-dienal + H2O + NAD+ ⇌ cis-2-Methyl-5-isopropylhexa-2,5-dienoic acid + 2 H+ + NADH  (cytoplasm)
   Genes: C790_RS07385 or WP_004240197.1 or WP_004235112.1
2. trans-2-Methyl-5-isopropylhexa-2,5-dienal dehydrogenase
   H2O + NAD+ + trans-2-Methyl-5-isopropylhexa-2,5-dienal ⇌ 2 H+ + NADH + trans-2-Methyl-5-isopropylhexa-2,5-dienoic acid  (cytoplasm)
   Genes: C790_RS07385 or WP_004240197.1 or WP_004235112.1

Oxalate metabolism
1. Oxalate:CoA ligase (AMP-forming), EC 6.2.1.8
   ATP + CoA + H+ + oxalate(2-) ⇌ AMP + oxalyl-CoA + Diphosphate  (cytoplasm)
   Genes: C790_RS01525

Cyanoamino acid metabolism
1. (Z)-phenylacetaldehyde-oxime hydro-lyase
   (Z)-Phenylacetaldehyde oxime ⇌ Benzyl cyanide + H2O  (cytoplasm)
   Genes: WP_004241542.1 or C790_RS15040 or WP_004239149.1 or C790_RS02210

Oxidative phosphorylation
1. Inorganic Diphosphatase, EC 3.6.1.1
   H2O + Diphosphate → H+ + 2 phosphate  (cytoplasm)
   Genes: WP_004241379.1 or C790_RS14210

Lipoate metabolism
1. RE1944, EC 2.3.1.65
   ATP + Lipoate ⇌ lipoyl-AMP(1-) + Diphosphate  (cytoplasm)
   Genes: C790_RS06270 or C790_RS17905

Carbon fixation in photosynthetic organisms
1. Sedoheptulose 1,7-bisphosphate 1-phosphohydrolase
   H2O + Sedoheptulose 1,7-bisphosphate → phosphate + Sedoheptulose 7-phosphate  (cytoplasm)
   Genes: WP_004239951.1 or C790_RS15900

Isoquinoline alkaloid biosynthesis
1. S-Adenosyl-L-methionine:unsaturated-phospholipid methyltransferase
   S-Adenosyl-L-methionine + Phospholipid olefinic fatty acid ⇌ S-Adenosyl-L-homocysteine + H+ + Phospholipid methylene fatty acid  (cytoplasm)
   Genes: C790_RS15145

Selenoamino acid metabolism
1. Se-Adenosylselenohomocysteine Hydrolase, EC 3.3.1.1
   H2O + Se-Adenosylselenohomocysteine → Adenosine + Selenohomocysteine  (cytoplasm)
   Genes: WP_004237412.1 or C790_RS04400
2. Selenophosphate Synthase, EC 2.7.9.3
   ATP + H2O + Selenide → AMP + phosphate + Selenophosphate  (cytoplasm)
   Genes: C790_RS02270 or WP_004239354.1 or C790_RS03170 or WP_004237957.1

Others
1. triphosphoribosyl-dephospho-CoA synthase
   ATP + Dephospho-CoA + H+ ⇌ Adenine + 2-(5-triphosphoribosyl)-3-dephospho-CoA  (cytoplasm)
   Genes: C790_RS05940 or WP_004235255.1
2. Peptide-methionine thioredoxin-disulfide S-oxidoreductase
   H2O + Peptide-L-methionine + Oxidized thioredoxin ⇌ Peptide-L-methionine (R)-S-oxide + Reduced thioredoxin  (cytoplasm)
   Genes: C790_RS02240

CoA catabolism
1. ATP:Pantothenate 4-Phosphotransferase, EC 2.7.1.33
   N-[(R)-pantothenoyl]-L-cysteinate + ATP ⇌ N-((R)-4-Phosphopantothenoyl)-L-cysteine + ADP + H+  (cytoplasm)
   Genes: C790_RS19700

Bile acid synthesis
1. Alcohol Dehydrogenase Bile Acid Biosynthesis
   NAD+ + 5beta-cholestane-3alpha,7alpha,26-triol ⇌ H+ + NADH + 3alpha,7alpha-dihydroxy-5beta-cholestan-26-al  (cytoplasm)
   Genes: C790_RS02335 or WP_004237682.1 or C790_RS11760 or WP_036421229.1